One subsystem of reducedModel-iJO-EX_xyl-D(e)-aerobic (zakandrewking/optSwap), a genome-scale metabolic model of Escherichia coli str. K-12 substr. MG1655: 59 reactions and 49 genes.

- Undecaprenyl-diphospho N-acetylglucosamine-N-acetylmannosaminuronate-N-acetamido-4,6-dideoxy-D-galactose [cytosol] => Undecaprenyl-diphospho N-acetylglucosamine-N-acetylmannosaminuronate-N-acetamido-4,6-dideoxy-D-galactose [periplasm]. enterobacterial common antigen transferase (flippase, cytoplasm to periplasm), encoded by wzxE [b3792].
- 2 Undecaprenyl-diphospho N-acetylglucosamine-N-acetylmannosaminuronate-N-acetamido-4,6-dideoxy-D-galactose => (enterobacterial common antigen)x2 undecaprenyl-diphosphate + H+ + Undecaprenyl diphosphate in the periplasm. enterobacterial common antigen polymerase (periplasm), encoded by wzyE [b3793] and wzzE [b3785].
- (enterobacterial common antigen)x2 undecaprenyl-diphosphate + Undecaprenyl-diphospho N-acetylglucosamine-N-acetylmannosaminuronate-N-acetamido-4,6-dideoxy-D-galactose => (enterobacterial common antigen)x3 undecaprenyl-diphosphate + H+ + Undecaprenyl diphosphate in the periplasm. enterobacterial common antigen polymerase (periplasm), encoded by wzyE [b3793] and wzzE [b3785].
- (enterobacterial common antigen)x3 undecaprenyl-diphosphate + Undecaprenyl-diphospho N-acetylglucosamine-N-acetylmannosaminuronate-N-acetamido-4,6-dideoxy-D-galactose => (enterobacterial common antigen)x4 undecaprenyl-diphosphate + H+ + Undecaprenyl diphosphate in the periplasm. enterobacterial common antigen polymerase (periplasm), encoded by wzyE [b3793] and wzzE [b3785].
- core oligosaccharide lipid A + (enterobacterial common antigen)x4 undecaprenyl-diphosphate => (enterobacterial common antigen)x4 core oligosaccharide lipid A + H+ + Undecaprenyl diphosphate in the periplasm. enterobacterial common antigen (x4) O-antigen ligase (periplasm), encoded by waaL [b3622].
- ATP [cytosol] + H2O [cytosol] + (enterobacterial common antigen)x4 core oligosaccharide lipid A [periplasm] => ADP [cytosol] + H+ [cytosol] + Phosphate [cytosol] + (enterobacterial common antigen)x4 core oligosaccharide lipid A [extracellular space]. enterobacterial common antigen (x4) core oligosaccharide lipid A transport via ABC system (periplasm to extracellular), encoded by lptA [b3200] and lptB [b3201] and lptC [b3199] and lptF [b4261] and lptG [b4262].
- core oligosaccharide lipid A + Undecaprenyl diphosphate => core oligosaccharide lipid A diphosphate + Undecaprenyl phosphate in the periplasm. Lipid A core kinase (periplasm), encoded by lpxT [b2174].
- ATP [cytosol] + H2O [cytosol] + core oligosaccharide lipid A diphosphate [periplasm] => ADP [cytosol] + H+ [cytosol] + Phosphate [cytosol] + core oligosaccharide lipid A diphosphate [extracellular space]. core oligosaccharide lipid A diphosphate transport via ABC system (periplasm to extracellular), encoded by lptA [b3200] and lptB [b3201] and lptC [b3199] and lptF [b4261] and lptG [b4262].
- Undecaprenyl phosphate [periplasm] => Undecaprenyl phosphate [cytosol]. undecaprenyl phosphate transport (cytoplasm to periplasm), no gene assigned.
- Undecaprenyl phosphate + uridine 5''-diphospho-{beta}-4-deoxy-4-formamido-L-arabinose => undecaprenyl phosphate-4-amino-4-formyl-L-arabinose + UDP in the cytosol. undecaprenyl phosphate-L-Ara4FN transferase, encoded by arnC [b2254].
- H2O + undecaprenyl phosphate-4-amino-4-formyl-L-arabinose => Formate + undecaprenyl phosphate-4-amino-4-deoxy-L-arabinose in the cytosol. undecaprenyl phosphate-L-Ara4FN formylase, encoded by arnD [b2256].
- undecaprenyl phosphate-4-amino-4-deoxy-L-arabinose [cytosol] => undecaprenyl phosphate-4-amino-4-deoxy-L-arabinose [periplasm]. transport (cytoplasm to periplasm), encoded by arnE [b4544] and arnF [b2258].
- core oligosaccharide lipid A + undecaprenyl phosphate-4-amino-4-deoxy-L-arabinose => 4-Amino-4-deoxy-L-arabinose modified core oligosaccharide lipid A + Undecaprenyl phosphate in the periplasm. 4-amino-4-deoxy-L-arabinotransferase (LPS lipid A modification, periplasmic face of membrane)), encoded by arnT [b2257].
- ATP [cytosol] + H2O [cytosol] + 4-Amino-4-deoxy-L-arabinose modified core oligosaccharide lipid A [periplasm] => ADP [cytosol] + H+ [cytosol] + Phosphate [cytosol] + 4-Amino-4-deoxy-L-arabinose modified core oligosaccharide lipid A [extracellular space]. arabinose modified core oligosaccharide lipid A transport via ABC system (periplasm to extracellular), encoded by lptA [b3200] and lptB [b3201] and lptC [b3199] and lptF [b4261] and lptG [b4262].
- ATP [cytosol] + H2O [cytosol] + KDO(2)-lipid IV(A) [periplasm] => ADP [cytosol] + H+ [cytosol] + Phosphate [cytosol] + KDO(2)-lipid IV(A) [extracellular space]. KDO(2)-lipid IV A transport via ABC system (periplasm to extracellular), encoded by lptA [b3200] and lptB [b3201] and lptC [b3199] and lptF [b4261] and lptG [b4262].
- D-Arabinose 5-phosphate + H2O + Phosphoenolpyruvate => 3-Deoxy-D-manno-octulosonate 8-phosphate + Phosphate in the cytosol. 3-deoxy -D-manno-octulosonic -acid 8-phosphate synthase (EC 2.5.1.55), encoded by kdsA [b1215].
- H2O + 3-Deoxy-D-manno-octulosonate 8-phosphate => 3-Deoxy-D-manno-2-octulosonate + Phosphate in the cytosol. 3-deoxy-manno-octulosonate-8-phosphatase (EC 3.1.3.45), encoded by kdsC [b3198].
- CTP + 3-Deoxy-D-manno-2-octulosonate => CMP-3-deoxy-D-manno-octulosonate + Diphosphate in the cytosol. 3-deoxy-manno-octulosonate cytidylyltransferase (EC 2.7.7.38), encoded by kdsB [b0918].
- CMP-3-deoxy-D-manno-octulosonate + 2,3,2'3'-Tetrakis(beta-hydroxymyristoyl)-D-glucosaminyl-1,6-beta-D-glucosamine 1,4'-bisphosphate => CMP + H+ + KDO-lipid IV(A) in the cytosol. 3-deoxy-D-manno-octulosonic acid transferase (EC 2.4.99.12), encoded by waaA [b3633].
- CMP-3-deoxy-D-manno-octulosonate + KDO-lipid IV(A) => CMP + H+ + KDO(2)-lipid IV(A) in the cytosol. 3-deoxy-D-manno-octulosonic acid transferase (EC 2.4.99.13), encoded by waaA [b3633].
- Dodecanoyl-ACP (n-C12:0ACP) + KDO(2)-lipid IV(A) => acyl carrier protein + KDO(2)-lipid IV(A) with laurate in the cytosol. Endotoxin Synthesis (lauroyl transferase) (EC 2.3.1.241), encoded by lpxL [b1054].
- KDO(2)-lipid IV(A) with laurate + Myristoyl-ACP (n-C14:0ACP) => acyl carrier protein + KDO(2)-lipid (A) in the cytosol. Endotoxin Synthesis (myristoyl transferase) (EC 2.3.1.243), encoded by lpxM [b1855].
- ADP-L-glycero-D-manno-heptose + KDO(2)-lipid (A) => ADP + H+ + heptosyl-kdo2-lipidA in the cytosol. heptosyltransferase I (LPS core synthesis) (EC 2.4), encoded by waaC [b3621].
- ADP-L-glycero-D-manno-heptose + heptosyl-kdo2-lipidA => ADP + H+ + heptosyl-heptosyl-kdo2-lipidA in the cytosol. heptosyltransferase II (LPS core synthesis) (EC 2), encoded by waaF [b3620].
- ATP + heptosyl-heptosyl-kdo2-lipidA => ADP + H+ + phospho-heptosyl-heptosyl-kdo2-lipidA in the cytosol. LPS heptose kinase I (LPS core synthesis), encoded by waaP [b3630].
- ADP-L-glycero-D-manno-heptose + phospho-heptosyl-heptosyl-kdo2-lipidA => ADP + H+ + heptosyl-phospho-heptosyl-heptosyl-kdo2-lipidA in the cytosol. heptosyltransferase III (LPS core synthesis), encoded by waaQ [b3632].
- ATP + heptosyl-phospho-heptosyl-heptosyl-kdo2-lipidA => ADP + H+ + phospho-heptosyl-phospho-heptosyl-heptosyl-kdo2-lipidA in the cytosol. LPS heptose kinase II (LPS core synthesis), encoded by waaY [b3625].
- CMP-3-deoxy-D-manno-octulosonate + phospho-heptosyl-phospho-heptosyl-heptosyl-kdo2-lipidA => CMP + H+ + kdo-phospho-heptosyl-phospho-heptosyl-heptosyl-kdo2-lipidA in the cytosol. 3-deoxy-D-manno-octulosonic acid transferase III (LPS core biosynthesis), encoded by waaZ [b3624].
- dTDP-L-rhamnose + kdo-phospho-heptosyl-phospho-heptosyl-heptosyl-kdo2-lipidA => dTDP + H+ + inner core oligosaccharide lipid A (E coli) in the cytosol. rhamnosyltransferase I (LPS core biosynthesis), encoded by waaS [b3629].
- inner core oligosaccharide lipid A (E coli) + UDPglucose => glucosyl-inner core oligosaccharide lipid A + H+ + UDP in the cytosol. glucosyltransferase I (LPS core synthesis), encoded by waaG [b3631].
- glucosyl-inner core oligosaccharide lipid A + UDPglucose => galactosyl-glucosyl-inner core oligosaccharide lipid A + H+ + UDP in the cytosol. galactosyltransferase I (LPS core synthesis), encoded by waaB [b3628].
- galactosyl-glucosyl-inner core oligosaccharide lipid A + UDPglucose => glucosyl-galactosyl-glucosyl-inner core oligosaccharide lipid A + H+ + UDP in the cytosol. glucosyltransferase II (LPS core synthesis), encoded by waaO [b3627].
- glucosyl-galactosyl-glucosyl-inner core oligosaccharide lipid A + UDPglucose => glucosyl-glucosyl-galactosyl-glucosyl-inner core oligosaccharide lipid A + H+ + UDP in the cytosol. glucosyltransferase III (LPS core synthesis), encoded by waaJ [b3626].
- ADP-L-glycero-D-manno-heptose + glucosyl-glucosyl-galactosyl-glucosyl-inner core oligosaccharide lipid A => ADP + core oligosaccharide lipid A + H+ in the cytosol. heptosyltransferase IV (LPS core synthesis) (EC 2.4.1.56), encoded by waaU [b3623].
- ATP [cytosol] + core oligosaccharide lipid A [cytosol] + H2O [cytosol] => ADP [cytosol] + H+ [cytosol] + Phosphate [cytosol] + core oligosaccharide lipid A [periplasm]. core oligosaccharide lipid A transport via ABC system (periplasm), encoded by msbA [b0914].
- ATP [cytosol] + H2O [cytosol] + core oligosaccharide lipid A [periplasm] => ADP [cytosol] + H+ [cytosol] + Phosphate [cytosol] + core oligosaccharide lipid A [extracellular space]. core oligosaccharide lipid A transport via ABC system (periplasm to extracellular), encoded by lptA [b3200] and lptB [b3201] and lptC [b3199] and lptF [b4261] and lptG [b4262].
- ATP [cytosol] + H2O [cytosol] + KDO(2)-lipid (A) [cytosol] => ADP [cytosol] + H+ [cytosol] + Phosphate [cytosol] + KDO(2)-lipid (A) [periplasm]. lipid A transport via ABC system (periplasm), encoded by msbA [b0914].
- ATP [cytosol] + H2O [cytosol] + KDO(2)-lipid (A) [periplasm] => ADP [cytosol] + H+ [cytosol] + Phosphate [cytosol] + KDO(2)-lipid (A) [extracellular space]. lipid A transport via ABC system (periplasm to extracellular), encoded by lptA [b3200] and lptB [b3201] and lptC [b3199] and lptF [b4261] and lptG [b4262].
- KDO(2)-lipid (A) + phosphatidylethanolamine (dihexadec-9enoyl, n-C16:1) => 1,2-Diacyl-sn-glycerol (dihexadec-9-enoyl, n-C16:1) + phosphoethanolamine KDO(2)-lipid (A) in the periplasm. phosphoethanolamine transferase (c-C16:1), encoded by eptB [b3546].
- ATP [cytosol] + H2O [cytosol] + phosphoethanolamine KDO(2)-lipid (A) [periplasm] => ADP [cytosol] + H+ [cytosol] + Phosphate [cytosol] + phosphoethanolamine KDO(2)-lipid (A) [extracellular space]. phosphoethanolamine lipid A transport via ABC system (periplasm to extracellular), encoded by lptA [b3200] and lptB [b3201] and lptC [b3199] and lptF [b4261] and lptG [b4262].
- KDO(2)-lipid (A) + phosphatidylethanolamine (dioctadec-11-enoyl, n-C18:1) => 1,2-Diacyl-sn-glycerol (dioctadec-11-enoyl, n-C18:1) + phosphoethanolamine KDO(2)-lipid (A) in the periplasm. phosphoethanolamine transferase (c-C16:1), encoded by eptB [b3546].
- cis-hexadec-9-enoyl-[acyl-carrier protein] (n-C16:1) + KDO(2)-lipid IV(A) => acyl carrier protein + KDO(2)-lipid IV(A) with palmitoleoyl in the cytosol. Endotoxin Synthesis (palmitoleoyl ACP), encoded by lpxP [b2378].
- KDO(2)-lipid IV(A) with palmitoleoyl + Myristoyl-ACP (n-C14:0ACP) => acyl carrier protein + cold adapted KDO(2)-lipid (A) in the cytosol. Endotoxin Synthesis (myristoyl transferase), encoded by lpxM [b1855].
- ATP [cytosol] + H2O [cytosol] + cold adapted KDO(2)-lipid (A) [cytosol] => ADP [cytosol] + H+ [cytosol] + Phosphate [cytosol] + cold adapted KDO(2)-lipid (A) [periplasm]. lipid (cold) A transport via ABC system (periplasm), encoded by msbA [b0914].
- ATP [cytosol] + H2O [cytosol] + cold adapted KDO(2)-lipid (A) [periplasm] => ADP [cytosol] + H+ [cytosol] + Phosphate [cytosol] + cold adapted KDO(2)-lipid (A) [extracellular space]. cold lipid A transport via ABC system (periplasm to extracellular), encoded by lptA [b3200] and lptB [b3201] and lptC [b3199] and lptF [b4261] and lptG [b4262].
- Sedoheptulose 7-phosphate => D-Glycero-D-manno-heptose 7-phosphate in the cytosol. sedoheptulose 7-phosphate isomerase (EC 5.3.1.28), encoded by gmhA [b0222].
- ATP + D-Glycero-D-manno-heptose 7-phosphate => ADP + D-Glycero-D-manno-heptose 1,7-bisphosphate + H+ in the cytosol. D-glycero-D-manno-heptose 7-phosphate kinase, encoded by hldE [b3052].
- D-Glycero-D-manno-heptose 1,7-bisphosphate + H2O => D-Glycero-D-manno-heptose 1-phosphate + Phosphate in the cytosol. D-glycero-D-manno-heptose 1,7-bisphosphate phosphatase, encoded by gmhB [b0200].
- ATP + D-Glycero-D-manno-heptose 1-phosphate + H+ => ADP-D-glycero-D-manno-heptose + Diphosphate in the cytosol. D-glycero-D-manno-hepose 1-phosphate adenyltransferase (EC 2.7.7.70), encoded by hldE [b3052].
- ADP-D-glycero-D-manno-heptose => ADP-L-glycero-D-manno-heptose in the cytosol. ADP-D-glycero-D-manno-heptose epimerase (EC 5.1.3.20), encoded by rfaD [b3619].
- (R)-3-Hydroxytetradecanoyl-[acyl-carrier protein] + UDP-N-acetyl-D-glucosamine => acyl carrier protein + UDP-3-O-(3-hydroxytetradecanoyl)-N-acetylglucosamine in the cytosol. UDP-N-acetylglucosamine acyltransferase (EC 2.3.1.129), encoded by acpP [b1094] and lpxA [b0181].
- H2O + UDP-3-O-(3-hydroxytetradecanoyl)-N-acetylglucosamine => Acetate + UDP-3-O-(3-hydroxytetradecanoyl)-D-glucosamine in the cytosol. UDP-3-O-acetylglucosamine deacetylase (EC 3.5.1.108), encoded by lpxC [b0096].
- (R)-3-Hydroxytetradecanoyl-[acyl-carrier protein] + UDP-3-O-(3-hydroxytetradecanoyl)-D-glucosamine => acyl carrier protein + H+ + UDP-2,3-bis(3-hydroxytetradecanoyl)glucosamine in the cytosol. UDP-3-O-(3-hydroxymyristoyl)glucosamine acyltransferase (EC 2.3.1.191), encoded by lpxD [b0179].
- 2,3-Bis(3-hydroxytetradecanoyl)-beta-D-glucosaminyl 1-phosphate + UDP-2,3-bis(3-hydroxytetradecanoyl)glucosamine => H+ + Lipid A Disaccharide + UDP in the cytosol. Lipid A disaccaride synthase (EC 2.4.1.182), encoded by lpxB [b0182].
- ATP + Lipid A Disaccharide => ADP + H+ + 2,3,2'3'-Tetrakis(beta-hydroxymyristoyl)-D-glucosaminyl-1,6-beta-D-glucosamine 1,4'-bisphosphate in the cytosol. Tetraacyldisaccharide 4'kinase (EC 2.7.1.130), encoded by lpxK [b0915].
- H2O + UDP-2,3-bis(3-hydroxytetradecanoyl)glucosamine => 2 H+ + 2,3-Bis(3-hydroxytetradecanoyl)-beta-D-glucosaminyl 1-phosphate + UMP in the cytosol. UDP-sugar hydrolase (EC 3.6.1.54), encoded by lpxH [b0524].
- NAD+ + UDP-D-glucuronate => CO2 + NADH + UDP-4-keto-pyranose in the cytosol. UDP-glucuronate C-4'' decarboxylase (EC 1.1.1.305), encoded by arnA [b2255].
- L-Glutamate + UDP-4-keto-pyranose => 2-Oxoglutarate + uridine 5''-diphospho-{beta}-4-deoxy-4-amino-L-arabinose in the cytosol. UDP-4''-ketopentose:UDP-4-amino-4-deoxy-L-arabinose aminotransferase (EC 2.6.1.87), encoded by arnB [b2253].
- 10-Formyltetrahydrofolate + uridine 5''-diphospho-{beta}-4-deoxy-4-amino-L-arabinose => H+ + 5,6,7,8-Tetrahydrofolate + uridine 5''-diphospho-{beta}-4-deoxy-4-formamido-L-arabinose in the cytosol. UDP-L-Ara4N formyltransferase (EC 2.1.2.13), encoded by arnA [b2255].

Genes: lptA, lptB, lptC, lptF, lptG, rfaD, lpxT, msbA, waaL, wzyE, wzzE, wzxE, lpxL, lpxM, lpxP, waaB, waaG, waaO, waaJ, hldE, gmhB, waaP, waaY, waaC, waaF, waaQ, waaU, kdsB, kdsC, kdsA, arnT, lpxB, waaA, waaZ, eptB, waaS, gmhA, lpxK, lpxD, acpP, lpxA, arnA, arnB, lpxC, arnE, arnF, arnD, arnC, lpxH

Subsystem: Lipopolysaccharide Biosynthesis / Recycling